One subsystem of Path2Models BMID000000142471, a genome-scale metabolic model of Methanoregula formicica (strain DSM 22288 / NBRC 105244 / SMSP): 34 reactions and 82 genes.
The model assigns no subsystems; reactions are grouped by the KEGG pathway of their KEGG reaction, so a group may be only a fragment of its pathway. Arrows are two-way because the pipeline did not curate directions.

- D-fructofuranose 1,6-bisphosphate(4-) <-> D-glyceraldehyde 3-phosphate + glycerone phosphate in the intracellular. D-fructose-1,6-bisphosphate D-glyceraldehyde-3-phosphate-lyase (glycerone-phosphate-forming) (EC 4.1.2.13), encoded by METFOR_RS07820 or METFOR_RS07825 or METFOR_RS07960.
- H2O + D-fructofuranose 1,6-bisphosphate(4-) <-> beta-D-fructofuranose 6-phosphate(2-) + phosphate in the intracellular. D-Fructose-1,6-bisphosphate 1-phosphohydrolase (EC 3.1.3.11), encoded by METFOR_RS07965.
- beta-D-fructofuranose 6-phosphate(2-) <-> D-arabino-hex-3-ulose 6-phosphate(2-) in the intracellular. D-arabino-hex-3-ulose-6-phosphate isomerase (EC 5.3.1.27), encoded by hxlB or hxlA.
- D-ribulose 5-phosphate(2-) + formaldehyde <-> D-arabino-hex-3-ulose 6-phosphate(2-) in the intracellular. D-arabino-hex-3-ulose-6-phosphate formaldehyde-lyase (D-ribulose-5-phosphate-forming) (EC 4.1.2.-, 4.1.2.43), encoded by METFOR_RS10070 or hxlA.
- H(+) + D-fructofuranose 1,6-bisphosphate(4-) + ADP <-> ATP + beta-D-fructofuranose 6-phosphate(2-) in the intracellular. ATP:D-fructose-6-phosphate 1-phosphotransferase (EC 2.7.1.11), encoded by METFOR_RS07965.
- H(+) + oxaloacetate + phosphate <-> CO(2) + H2O + phosphoenolpyruvate in the intracellular. phosphate:oxaloacetate carboxy-lyase (adding phosphate;phosphoenolpyruvate-forming) (EC 4.1.1.31), encoded by ppcA.
- H(+) + CO(2) + reduced ferredoxin + acetyl-CoA(4-) <-> CoA + oxidized ferredoxin + pyruvate in the intracellular. pyruvate:ferredoxin 2-oxidoreductase (CoA-acetylating) (EC 1.2.7.-, 1.2.7.1), encoded by METFOR_RS12380 or porD or METFOR_RS12390 or METFOR_RS12395 or METFOR_RS14185 or porA or METFOR_RS14195 or METFOR_RS14200 or METFOR_RS01655.
- CO(2) + reduced ferredoxin <-> oxidized ferredoxin + H2O + carbon monoxide(1+) in the intracellular. carbon-monoxide,water:ferredoxin oxidoreductase (EC 1.2.7.4), encoded by cdhB or cdhA.
- H(+) + acetyl-CoA(4-) + 5,6,7,8-tetrahydromethanopterin(3-) <-> CoA + 5-methyl-5,6,7,8-tetrahydromethanopterin + carbon monoxide(1+) in the intracellular. carbon monoxide dehydrogenase/acetyl-CoA synthase (CODH/ACS) (EC 1.2.7.4, 1.2.99.2, 2.1.1.245, 2.3.1.-, 2.3.1.169), encoded by acsB or METFOR_RS07170 or acsC or acsC or cdhD or cdhC or cdhB or cdhA.
- 5,6,7,8-tetrahydromethanopterin(3-) + methyl-CoM(1-) <-> 5-methyl-5,6,7,8-tetrahydromethanopterin + coenzyme M in the intracellular. 5-Methyl-5,6,7,8-tetrahydromethanopterin:2-mercaptoethanesulfonate 2-methyltransferas (EC 2.1.1.86), encoded by mtrE or mtrD or mtrC or mtrB or mtrA or METFOR_RS12770 or mtrA or mtrH.
- methanophenazine + coenzyme M + Coenzyme B <-> CoM-S-S-CoB(4-) + dihydromethanophenazine in the intracellular. Coenzyme B:coenzyme M:methanophenazine oxidoreductase (EC 1.8.98.1), encoded by hdrC or hdrB or METFOR_RS12695.
- methyl-CoM(1-) + Coenzyme B <-> CoM-S-S-CoB(4-) + methane in the intracellular. 2-(Methylthio)ethanesulfonate:N-(7-thioheptanoyl)-3-O-phosphothreonine S-(2-sulfoethyl)thiotransferase (EC 2.8.4.1), encoded by atwA or mcrB or mcrD or mcrG or mcrA or mcrB or mcrD or mcrC or mcrG or mcrA or atwA.
- H2O + pyruvate + ATP <-> 2 H(+) + AMP + phosphoenolpyruvate + phosphate in the intracellular. ATP:pyruvate,water phosphotransferase (EC 2.7.9.2), encoded by ppsA.
- H2O + phosphoenolpyruvate <-> 2-phospho-D-glycerate in the intracellular. 2-phospho-D-glycerate hydro-lyase (phosphoenolpyruvate-forming) (EC 4.2.1.11), encoded by eno.
- 3-phospho-D-glycerate <-> 2-phospho-D-glycerate in the intracellular. 2-Phospho-D-glycerate 2,3-phosphomutase (EC 5.4.2.1, 5.4.2.4), encoded by METFOR_RS02300 or METFOR_RS12365.
- formate + NAD(+) <-> NADH(2-) + CO(2) in the intracellular. Formate:NAD+ oxidoreductase (EC 1.2.1.2), encoded by fdhF or METFOR_RS03265 or METFOR_RS03280 or fdhF or METFOR_RS03415.
- 4 H(+) + methanofuranate(4-) + CO(2) + AH2 <-> N-formylmethanofuran(5-) + H2O + an oxidized electron acceptor in the intracellular. Formylmethanofuran:(acceptor) oxidoreductase (EC 1.2.99.5), encoded by METFOR_RS03120 or METFOR_RS03195 or METFOR_RS03200 or METFOR_RS03205 or METFOR_RS03210 or METFOR_RS03250 or METFOR_RS03300 or METFOR_RS03305 or METFOR_RS03310 or METFOR_RS03315 or METFOR_RS03435 or METFOR_RS03440 or METFOR_RS03445 or METFOR_RS03450 or METFOR_RS04635 or METFOR_RS12680.
- H(+) + N-formylmethanofuran(5-) + 5,6,7,8-tetrahydromethanopterin(3-) <-> methanofuranate(4-) + N(5)-formyl-5,6,7,8-tetrahydromethanopterin(3-) in the intracellular. Formylmethanofuran:5,6,7,8-tetrahydromethanopterin 5-formyltransferase (EC 2.3.1.101), encoded by fhcD.
- N-formylmethanofuran(5-) + H2O <-> methanofuranate(4-) + formate in the intracellular. R08060 (EC 1.2.99.5), encoded by METFOR_RS03120 or METFOR_RS03195 or METFOR_RS03200 or METFOR_RS03205 or METFOR_RS03210 or METFOR_RS03250 or METFOR_RS03300 or METFOR_RS03305 or METFOR_RS03310 or METFOR_RS03315 or METFOR_RS03435 or METFOR_RS03440 or METFOR_RS03445 or METFOR_RS03450 or METFOR_RS04635 or METFOR_RS12680.
- formate + NADP(+) <-> CO(2) + NADPH in the intracellular. formate:NADP+ oxidoreductase (EC 1.2.1.2, 1.2.1.43), encoded by fdhF or METFOR_RS03265 or METFOR_RS03280 or fdhF or METFOR_RS03415.
- H2O + 5,10-(methanylylidene)tetrahydromethanopterin(2-) <-> H(+) + N(5)-formyl-5,6,7,8-tetrahydromethanopterin(3-) in the intracellular. 5,10-Methenyltetrahydromethanopterin 10-hydrolase (decyclizing) (EC 3.5.4.27), encoded by mch.
- H(+) + NADH(2-) + oxaloacetate <-> NAD(+) + (S)-malate in the intracellular. (S)-malate:NAD+ oxidoreductase (EC 1.1.1.299, 1.1.1.37, 1.1.1.38), encoded by METFOR_RS10585 or METFOR_RS13160.
- H(+) + NADH(2-) + 3-phospho-hydroxypyruvate <-> 3-phospho-D-glycerate + NAD(+) in the intracellular. 3-Phospho-D-glycerate:NAD+ 2-oxidoreductase (EC 1.1.1.95), encoded by serA.
- H2O + 5,10-methylenetetrahydromethanopterin(3-) <-> formaldehyde + 5,6,7,8-tetrahydromethanopterin(3-) in the intracellular. R08058 (EC 4.3.-.-), encoded by METFOR_RS10070.
- H2O + glycine + 5,10-methylenetetrahydromethanopterin(3-) <-> L-serine + 5,6,7,8-tetrahydromethanopterin(3-) in the intracellular. 5,10-methylenetetrahydromethanopterin:glycine hydroxymethyltransferase (EC 2.1.2.-, 2.1.2.1), encoded by glyA.
- (6R)-5,10-methylenetetrahydrofolate + H2O + glycine <-> L-serine + (6S)-5,6,7,8-tetrahydrofolate in the intracellular. 5,10-Methylenetetrahydrofolate:glycine hydroxymethyltransferase (EC 2.1.2.1), encoded by glyA.
- L-serine + glyoxylate <-> glycine + 3-hydroxypyruvate in the intracellular. L-Serine:glyoxylate aminotransferase (EC 2.6.1.45), encoded by glyA.
- H(+) + reduced coenzyme F420 <-> H(+) + coenzyme gamma-F420-2(4-) + H2 in the intracellular. Hydrogen:Coenzyme F420 oxidoreductase (EC 1.12.98.1), encoded by frhD or METFOR_RS06065 or frhA or frhD or frhG or frhB.
- H(+) + coenzyme F420-1(3-) + GTP + L-glutamate <-> H(+) + GDP(2-) + coenzyme gamma-F420-2(4-) + phosphate in the intracellular. L-glutamate:coenzyme F420-1 ligase (GDP-forming) (EC 6.3.2.34), encoded by METFOR_RS08985.
- H(+) + F420-0(2-) + GTP + L-glutamate <-> H(+) + coenzyme F420-1(3-) + GDP(2-) + phosphate in the intracellular. L-glutamate:coenzyme F420-0 ligase (GDP-forming) (EC 6.3.2.31), encoded by METFOR_RS08985.
- H(+) + GMP(3-) + F420-0(2-) <-> 7,8-didemethyl-8-hydroxy-5-deazariboflavin + L-lactyl-2-diphospho-5'-guanosine in the intracellular. (2S)-lactyl-2-diphospho-5'-guanosine:7,8-didemethyl-8-hydroxy-5-deazariboflavin lactylphosphotransferase (EC 2.7.8.28), encoded by cofD.
- 3 H(+) + NH4(+) + 7,8-didemethyl-8-hydroxy-5-deazariboflavin + oxalate(2-) + 2 5'-deoxyadenosine + 2 L-methionine zwitterion <-> H(+) + 3-(4-hydroxyphenyl)pyruvate + 2 S-adenosyl-L-methionine + H2O + 5-amino-6-(D-ribitylamino)uracil in the intracellular. 4-hydroxyphenylpyruvate:5-amino-6-(D-ribitylamino)uracil 4-hydroxybenzyltransferase (EC 2.5.1.77), encoded by cofG.
- H(+) + (2S)-2-phospholactate + GTP <-> diphosphate(3-) + L-lactyl-2-diphospho-5'-guanosine in the intracellular. GTP:2-phospho-L-lactate guanylyltransferase (EC 2.7.7.68), encoded by cofC.
- diphosphate(3-) + AMP + acetyl-CoA(4-) <-> CoA + acetate + ATP in the intracellular. Acetate:CoA ligase (AMP-forming) (EC 6.2.1.1), encoded by acs or METFOR_RS06735 or METFOR_RS06740 or acs.

Subsystem: Methane metabolism